A KEGG organism pathway
Organism: Synechocystis sp. PCC 6803 GT-I (Prokaryotes > Bacteria > Cyanobacteriota > Synechocystis)
Genes are placed on KEGG's reference pathway by orthology. The organism may not use every step.

Reaction sequence 1
1. D-Fructose 6-phosphate <=> D-Mannose 6-phosphate. D-Mannose 6-phosphate <=> D-Fructose 6-phosphate (R00772, EC 5.3.1.8). Catalysed by mannose-6-phosphate isomerase: manA (SYNGTI_0834), rfbM (SYNGTI_2359).
2. D-Mannose 6-phosphate <=> D-Mannose 1-phosphate (R01818, EC 5.4.2.8). Catalysed by mannose-1-phosphate guanylyltransferase / phosphomannomutase: sll1496 (SYNGTI_2992).
3. D-Mannose 1-phosphate => GDP-mannose. GTP + D-Mannose 1-phosphate <=> Diphosphate + GDP-mannose (R00885, EC 2.7.7.13). Catalysed by mannose-1-phosphate guanylyltransferase: rfbM (SYNGTI_1686); mannose-1-phosphate guanylyltransferase / phosphomannomutase: sll1496.

Reaction sequence 2
1. GDP-mannose => GDP-4-dehydro-6-deoxy-D-mannose. GDP-mannose <=> GDP-4-dehydro-6-deoxy-D-mannose + H2O (R00888, EC 4.2.1.47). Catalysed by GDPmannose 4,6-dehydratase: rfbD (SYNGTI_0007), yefA (SYNGTI_0348).
2. GDP-4-dehydro-6-deoxy-D-mannose => GDP-L-fucose. GDP-L-fucose + NADP+ <=> GDP-4-dehydro-6-deoxy-D-mannose + NADPH + H+ (R05692, EC 1.1.1.271). Catalysed by GDP-L-fucose synthase: sll1213 (SYNGTI_0006).

Further reactions
  D-Fructose => D-Fructose 6-phosphate. ATP + D-Fructose <=> ADP + D-Fructose 6-phosphate (R00760, EC 2.7.1.4). Catalysed by fructokinase: cscK (SYNGTI_0987).
  D-Fructose 6-phosphate => D-Fructose 1,6-bisphosphate. ATP + D-Fructose 6-phosphate <=> ADP + D-Fructose 1,6-bisphosphate (R00756, EC 2.7.1.11). Catalysed by ATP-dependent phosphofructokinase / diphosphate-dependent phosphofructokinase: pfkA (SYNGTI_0269), pfkA (SYNGTI_2806).
  D-Fructose 1,6-bisphosphate => D-Fructose 6-phosphate. D-Fructose 1,6-bisphosphate + H2O <=> D-Fructose 6-phosphate + Orthophosphate (R00762, EC 3.1.3.11). Catalysed by fructose-1,6-bisphosphatase I: fbp (SYNGTI_1844); fructose-1,6-bisphosphatase II / sedoheptulose-1,7-bisphosphatase: glpX (SYNGTI_1412).
  D-Fructose 6-phosphate <=> D-Fructose 1,6-bisphosphate. Diphosphate + D-Fructose 6-phosphate <=> Orthophosphate + D-Fructose 1,6-bisphosphate (R00764, EC 2.7.1.90). Catalysed by ATP-dependent phosphofructokinase / diphosphate-dependent phosphofructokinase: pfkA.
  D-Fructose 1,6-bisphosphate <=> D-Glyceraldehyde 3-phosphate. D-Fructose 1,6-bisphosphate <=> Glycerone phosphate + D-Glyceraldehyde 3-phosphate (R01068, EC 4.1.2.13). Catalysed by fructose-bisphosphate aldolase, class I: fda (SYNGTI_1829); fructose-bisphosphate aldolase, class II: fbaA (SYNGTI_2218).
  D-Glyceraldehyde 3-phosphate <=> Glycerone phosphate (R01015, EC 5.3.1.1). Catalysed by triosephosphate isomerase (TIM): tpi (SYNGTI_2179).
  D-Fructose 1-phosphate <=> Glycerone phosphate + D-Glyceraldehyde (R02568, EC 4.1.2.13). Catalysed by fructose-bisphosphate aldolase, class I: fda; fructose-bisphosphate aldolase, class II: fbaA.
  D-Allose 6-phosphate <=> D-Allulose 6-phosphate (R09030, EC 5.3.1.6). Catalysed by ribose 5-phosphate isomerase B: rpiB (SYNGTI_1753).

Compounds on the reference map, across all species
D-Fructose 6-phosphate; D-Fructose; GDP-mannose; Glycerone phosphate; D-Glyceraldehyde 3-phosphate; D-Mannose; (S)-Lactate; L-Sorbose; alpha-D-Glucose; D-Mannose 6-phosphate; GDP-L-fucose; D-Fructose 1,6-bisphosphate; Mannitol; (S)-Lactaldehyde; Mannan; L-Rhamnose; D-Glyceraldehyde; D-Mannose 1-phosphate; D-Mannitol 1-phosphate; beta-D-Fructose 2,6-bisphosphate; D-Sorbitol; L-Rhamnulose; GDP-D-mannuronate; L-Fucose; D-Fructose 1-phosphate; Sorbitol 6-phosphate; L-Fuculose 1-phosphate; L-Rhamnulose 1-phosphate; GDP-4-dehydro-6-deoxy-D-mannose; Fructan; D-Allose; L-Fuconate; L-Fuculose; (Alginate)n; L-Rhamnonate; L-Rhamnofuranose; 1,4-beta-D-Mannan; Sorbose 1-phosphate; D-Allose 6-phosphate; GDP-6-deoxy-D-talose; L-Fucose 1-phosphate; L-Rhamnono-1,4-lactone; GDP-6-deoxy-D-mannose; beta-D-Fructose 2-phosphate; 2-Dehydro-3-deoxy-L-fuconate; 2-Dehydro-3-deoxy-L-rhamnonate; (beta-D-Mannuronate)n; Oligouronide with 4-deoxy-alpha-L-erythro-hex-4-enopyranuronosyl group; ADP-mannose; 2-(alpha-D-Mannosyl)-3-phosphoglycerate; 2-O-(alpha-D-Mannosyl)-D-glycerate; L-Fucono-1,5-lactone; D-Allulose 6-phosphate; 2,4-Diketo-3-deoxy-L-fuconate; beta-L-Fucopyranose

The pathway described above: Fructose and mannose metabolism - Synechocystis sp. PCC 6803 GT-I
KEGG pathway syt00051
Class: Metabolism > Carbohydrate metabolism

Modules complete in this genome
  GDP-L-Fuc biosynthesis, GDP-Man => GDP-L-Fuc (M01016)
  GDP-Man biosynthesis, Fru-6P => GDP-Man (M01000)

Related pathways
  Glycolysis / Gluconeogenesis; Galactose metabolism; Ascorbate and aldarate metabolism; Amino sugar and nucleotide sugar metabolism; Pyruvate metabolism
